One subsystem of Path2Models BMID000000140968, a genome-scale metabolic model of Escherichia coli (strain 55989 / EAEC): 21 reactions and 30 genes.
The model assigns no subsystems; reactions are grouped by the KEGG pathway of their KEGG reaction, so a group may be only a fragment of its pathway. Arrows are two-way because the pipeline did not curate directions.

reaction | equation | compartment | EC | gene rule | PMID
UDPglucose:lipopolysaccharide glucosyltransferase | UDP + D-glucosyllipopolysaccharide <-> 1-acyl-sn-glycero-3-phosphoserine + UDP-D-glucose(2-) | intracellular | 2.4.1.-, 2.4.1.58 | EC55989_4091 | -
D-glycero-beta-D-manno-heptose-7-phosphate aldose-ketose-isomerase | sedoheptulose 7-phosphate(2-) <-> D-glycero-beta-D-manno-heptose 7-phosphate | intracellular | 5.3.1.28 | EC55989_0246 | -
ATP:D-glycero-beta-D-manno-heptose 7-phosphate 1-phosphotransferase | H(+) + D-glycero-beta-D-manno-heptose 1,7-bisphosphate + ADP <-> D-glycero-beta-D-manno-heptose 7-phosphate + ATP | intracellular | 2.7.1.167 | EC55989_3466 | -
D-glycero-beta-D-manno-heptose 1,7-bisphosphate 7-phosphohydrolase | D-glycero-beta-D-manno-heptose 1,7-bisphosphate + H2O <-> D-glycero-beta-D-manno-heptose 1-phosphate + phosphate | intracellular | 3.1.3.82 | EC55989_0198 or MetaCyc_GJOM_201_MONOMER | -
ATP:D-glycero-beta-D-manno-heptose 1-phosphate adenylyltransferase | H(+) + D-glycero-beta-D-manno-heptose 1-phosphate + ATP <-> diphosphate(3-) + ADP-D-glycero-D-manno-heptose(2-) | intracellular | 2.7.7.70 | EC55989_3466 or MetaCyc_GJOM_3537_MONOMER | -
ADP-D-glycero-D-manno-heptose 6-epimerase | ADP-D-glycero-D-manno-heptose(2-) <-> ADP-L-glycero-beta-D-manno-heptose | intracellular | 5.1.3.20 | EC55989_4086 or MetaCyc_GJOM_4155_MONOMER | -
CTP:3-deoxy-D-manno-octulosonate cytidylyltransferase | H(+) + diphosphate(3-) + CMP-3-deoxy-D-manno-octulosonate <-> CTP(3-) + 3-deoxy-D-manno-octulosonate | intracellular | 2.7.7.38 | EC55989_0963 or MetaCyc_GJOM_982_MONOMER | -
3-Deoxy-D-manno-octulosonate-8-phosphate 8-phosphohydrolase | phosphate + 3-deoxy-D-manno-octulosonate <-> 8-phosphonato-3-deoxy-D-manno-oct-2-ulosonate(3-) + H2O | intracellular | 3.1.3.45 | EC55989_3616 or MetaCyc_GJOM_3690_MONOMER | -
phosphoenolpyruvate:D-arabinose-5-phosphate C-(1-carboxyvinyl)transferase (phosphate-hydrolysing, 2-carboxy-2-oxoethyl-forming) | D-arabinose 5-phosphate + H2O + phosphoenolpyruvate <-> 8-phosphonato-3-deoxy-D-manno-oct-2-ulosonate(3-) + phosphate | intracellular | 2.5.1.55, 4.1.2.16 | EC55989_1311 or MetaCyc_GJOM_1335_MONOMER or MetaCyc_GJOM_2065_MONOMER | -
R05075 | holo-[acyl-carrier protein] + Kdo2-lipid A(6-) <-> (KDO)2-(lauroyl)-lipid IVA + myristoyl-[acyl-carrier protein] | intracellular | 2.3.1.- | EC55989_2034 | -
R05146 | (KDO)2-(lauroyl)-lipid IVA + holo-[acyl-carrier protein] <-> a dodecanoyl-[acp] + (KDO)2-lipid IVA | intracellular | 2.3.1.- | EC55989_1168 or MetaCyc_GJOM_1190_MONOMER | -
CMP-3-deoxy-D-manno-oct-2-ulosonate:(KDO)-lipid IVA 3-deoxy-D-manno-oct-2-ulosonate transferase | H(+) + CMP + (KDO)2-lipid IVA <-> (KDO)-lipid IVA + CMP-3-deoxy-D-manno-octulosonate | intracellular | 2.4.99.13 | EC55989_4097 or MetaCyc_GJOM_4166_MONOMER | -
CMP-3-deoxy-D-manno-oct-2-ulosonate:lipid IVA 3-deoxy-D-manno-oct-2-ulosonate transferase | H(+) + (KDO)-lipid IVA + CMP <-> lipid IVA(4-) + CMP-3-deoxy-D-manno-octulosonate | intracellular | 2.4.99.12 | EC55989_4097 or MetaCyc_GJOM_4166_MONOMER | -
ATP:2,3,2',3'-tetrakis(3-hydroxytetradecanoyl)-D-glucosaminyl-beta-D-1,6-glucosaminyl-alpha-phosphate 4-O'-phosphotransferase | H(+) + lipid IVA(4-) + ADP <-> lipid A disaccharide + ATP | intracellular | 2.7.1.130 | EC55989_0960 or MetaCyc_GJOM_979_MONOMER | -
UDP-2,3-bis(3-hydroxytetradecanoyl)glucosamine:2,3-bis-(3-hydroxytetradecanoyl)-alpha-D-glucosaminyl-1-phosphate 2,3-bis(3-hydroxytetradecanoyl)-glucosaminyltransferase | H(+) + lipid A disaccharide + UDP <-> UDP-2,3-bis(3-hydroxytetradecanoyl)-D-glucosamine(2-) + lipid X(2-) | intracellular | 2.4.1.182 | EC55989_0176 or MetaCyc_GJOM_180_MONOMER | -
UDP-2,3-bis[(3R)-3-hydroxymyristoyl]-alpha-D-glucosamine 2,3-bis[(3R)-3-hydroxymyristoyl]-beta-D-glucosaminyl 1-phosphate phosphohydrolase | 2 H(+) + lipid X(2-) + UMP(2-) <-> UDP-2,3-bis(3-hydroxytetradecanoyl)-D-glucosamine(2-) + H2O | intracellular | 3.6.1.54 | EC55989_0538 or MetaCyc_GJOM_545_MONOMER | -
(3R)-3-hydroxymyristoyl-[acyl-carrier protein]:UDP-3-O-[(3R)-3-hydroxymyristoyl]-alpha-D-glucosamine N-acetyltransferase | UDP-2,3-bis(3-hydroxytetradecanoyl)-D-glucosamine(2-) + holo-[acyl-carrier protein] <-> (3R)-3-Hydroxytetradecanoyl-[acyl-carrier protein] + UDP-3-O-[(3R)-3-hydroxytetradecanoyl]-D-glucosamine(1-) | intracellular | 2.3.1.191 | EC55989_0173 | -
(R)-3-Hydroxytetradecanoly-[acyl-carrier-protein]:UDP-N-acetyl-glucosamine 3-O-(3-hydroxytetradecanoyl)transferase | UDP-3-O-[(3R)-3-hydroxytetradecanoyl]-N-acetyl-alpha-D-glucosamine + holo-[acyl-carrier protein] <-> (3R)-3-Hydroxytetradecanoyl-[acyl-carrier protein] + UDP-N-acetyl-alpha-D-glucosamine(2-) | intracellular | 2.3.1.129 | EC55989_0175 | -
UDP-3-O-[(3R)-3-hydroxymyristoyl]-N-acetylglucosamine amidohydrolase | H2O + UDP-3-O-[(3R)-3-hydroxytetradecanoyl]-N-acetyl-alpha-D-glucosamine <-> UDP-3-O-[(3R)-3-hydroxytetradecanoyl]-D-glucosamine(1-) + acetate | intracellular | 3.5.1.108 | EC55989_0092 or MetaCyc_GJOM_96_MONOMER | -
D-glycero-alpha-D-manno-heptose 1,7-bisphosphate 7-phosphohydrolase | H2O + D-glycero-alpha-D-manno-heptose 1,7-bisphosphate <-> D-glycero-alpha-D-manno-heptose 1-phosphate + phosphate | intracellular | 3.1.3.83 | EC55989_0198 | -
D-glycero-alpha-D-manno-heptose 7-phosphate aldose-ketose-isomerase | sedoheptulose 7-phosphate(2-) <-> D-glycero-alpha-D-manno-heptose 7-phosphate | intracellular | 5.3.1.28 | EC55989_0246 | -

Genes: EC55989_0963, MetaCyc_GJOM_982_MONOMER, EC55989_3616, MetaCyc_GJOM_3690_MONOMER, EC55989_0960, MetaCyc_GJOM_979_MONOMER, EC55989_0176, MetaCyc_GJOM_180_MONOMER, EC55989_4091, EC55989_0246, EC55989_0198, MetaCyc_GJOM_201_MONOMER, EC55989_3466, MetaCyc_GJOM_3537_MONOMER, EC55989_1168, MetaCyc_GJOM_1190_MONOMER, EC55989_2034, EC55989_4097, MetaCyc_GJOM_4166_MONOMER, EC55989_4086, MetaCyc_GJOM_4155_MONOMER, EC55989_0538, MetaCyc_GJOM_545_MONOMER, EC55989_1311, MetaCyc_GJOM_1335_MONOMER, MetaCyc_GJOM_2065_MONOMER, EC55989_0173, EC55989_0092, MetaCyc_GJOM_96_MONOMER, EC55989_0175

Subsystem: Lipopolysaccharide biosynthesis